Cardiolipin Biosynthesis CL(12:0/17:0/18:2(9Z,11Z)/25:0) (SMP0617726)

Organism: Rattus norvegicus
Category: Metabolite Pathway / Metabolic
Propagated by homology from SMP0190921

Description:
Cardiolipin (CL) is an important component of the inner mitochondrial membrane where it constitutes about 20% of the total lipid composition. It is essential for the optimal function of numerous enzymes that are involved in mitochondrial energy metabolism (Wikipedia). Cardiolipin biosynthesis occurs mainly in the mitochondria, but there also exists an alternative synthesis route for CDP-diacylglycerol that takes place in the endoplasmic reticulum. This second route may supplement this pathway. All membrane-localized enzymes are coloured dark green in the image. First, dihydroxyacetone phosphate (or glycerone phosphate) from glycolysis is used by the cytosolic enzyme glycerol-3-phosphate dehydrogenase [NAD(+)] to synthesize sn-glycerol 3-phosphate. Second, the mitochondrial outer membrane enzyme glycerol-3-phosphate acyltransferase esterifies an acyl-group to the sn-1 position of sn-glycerol 3-phosphate to form 1-acyl-sn-glycerol 3-phosphate (lysophosphatidic acid or LPA). Third, the enzyme 1-acyl-sn-glycerol-3-phosphate acyltransferase converts LPA into phosphatidic acid (PA or 1,2-diacyl-sn-glycerol 3-phosphate) by esterifying an acyl-group to the sn-2 position of the glycerol backbone. PA is then transferred to the inner mitochondrial membrane to continue cardiolipin synthesis. Fourth, magnesium-dependent phosphatidate cytidylyltransferase catalyzes the conversion of PA into CDP-diacylglycerol. Fifth, CDP-diacylglycerol--glycerol-3-phosphate 3-phosphatidyltransferase synthesizes phosphatidylglycerophosphate (PGP). Sixth, phosphatidylglycerophosphatase and protein-tyrosine phosphatase dephosphorylates PGP to form phosphatidylglycerol (PG). Last, cardiolipin synthase catalyzes the synthesis of cardiolipin by transferring a phosphatidyl group from a second CDP-diacylglycerol to PG. It requires a divalent metal cation cofactor.

References:
PMID 15057822, PMID 22673903, PMID 15489334, PMID 15632090